# Naphthalene degradation - Lacticaseibacillus rhamnosus LOCK908
KEGG pathway lrc00626
Organism: Lacticaseibacillus rhamnosus LOCK908 (Prokaryotes > Bacteria > Bacilli > Lacticaseibacillus)
Genes are placed on KEGG's reference pathway by orthology. The organism may not use every step.
Class: Metabolism > Xenobiotics biodegradation and metabolism

[Reactions]
* 1-Hydroxymethylnaphthalene => 1-Naphthaldehyde. 1-Hydroxymethylnaphthalene + NAD+ <=> 1-Naphthaldehyde + NADH + H+ (R06917, EC 1.1.1.1). Catalysed by acetaldehyde dehydrogenase / alcohol dehydrogenase: LOCK908_0750.
* (2-Naphthyl)methanol => 2-Naphthaldehyde. (2-Naphthyl)methanol + NAD+ <=> 2-Naphthaldehyde + NADH + H+ (R06927, EC 1.1.1.1). Catalysed by acetaldehyde dehydrogenase / alcohol dehydrogenase: LOCK908_0750.
